EMBL GEMs Dermacoccus nishinomiyaensis M25: Transport, Outer Membrane
Organism: Dermacoccus nishinomiyaensis M25
8 reactions.
The model file names no subsystems; reactions are grouped by the subsystem or pathway that their identifiers have in BiGG, VMH, KEGG or MetaCyc, so a group may be only a fragment of its pathway.

reaction | equation | compartment | EC | gene rule | PMID
3OXOADPt LPAREN ex RPAREN | 3-Oxoadipate [extracellular space] ⇌ 3-Oxoadipate [periplasm] | several | - | - | -
N-acetylneuraminate transport via diffusion (extracellular to periplasm) | N-Acetylneuraminate [extracellular space] ⇌ N-Acetylneuraminate [periplasm] | several | - | - | -
Arsenate transporter (extracellular to periplasm) | Arsenate [extracellular space] ⇌ Arsenate [periplasm] | several | - | - | -
Butanol transport via diffusion (extracellular to periplasm) | Butanol [extracellular space] ⇌ Butanol [periplasm] | several | - | - | -
Octadecenoate (n-C18:1) transport via facilitated irreversible diffusion (extracellular to periplasm) | Octadecenoate (n-C18:1) [extracellular space] → Octadecenoate (n-C18:1) [periplasm] | several | - | - | -
Protoheme transport irreversible out via diffusion (periplasm to extracellular) | Protoheme [periplasm] → Protoheme [extracellular space] | several | - | - | -
Salmochelin S4 Fe III transport via ton system extracellular | H+ [periplasm] + Salmochelin-S4-Fe-III [extracellular space] → H+ [cytosol] + Salmochelin-S4-Fe-III [periplasm] | several | - | - | -
Tetradecenoate transport via facilitated irreversible diffusion (extracellular to periplasm) | Tetradecenoate (n-C14:1) [extracellular space] → Tetradecenoate (n-C14:1) [periplasm] | several | - | - | -